Klebsiella pneumoniae subsp. pneumoniae MGH 78578 (cnapy-org/metabolic-pathway-maps): Butanoate Metabolism
Organism: Klebsiella pneumoniae subsp. pneumoniae MGH 78578
4 reactions and 2 genes.

1. Acetolactate decarboxylase (ACLDC), EC 4.1.1.5
   (S)-2-Acetolactate + H+ => R Acetoin C4H8O2 + CO2  (cytosol)
   Genes: KPN_02059

2. Acetoin dehydrogenase (ACTD), EC 1.1.1.303
   R Acetoin C4H8O2 + NAD+ => Diacetyl + H+ + NADH  (cytosol)
   Genes: KPN_02061

3. Acetoin dehydrogenase (ACTDa)
   R Acetoin C4H8O2 + NADP+ => Diacetyl + H+ + NADPH  (cytosol)
   Genes: KPN_02061

4. R R  butanediol dehydrogenase (BTDD_RR), EC 1.1.1.4
   R R 2 3 Butanediol C4H10O2 + NAD+ <=> R Acetoin C4H8O2 + H+ + NADH  (cytosol)

Genes: KPN_02059, KPN_02061